# Cardiolipin Biosynthesis CL(22:5(7Z,10Z,13Z,16Z,19Z)/18:0/20:5(5Z,8Z,11Z,14Z,17Z)/14:0) (SMP0239187)

Organism: Homo sapiens
Category: Metabolite Pathway / Metabolic

## Description
Cardiolipin (CL) is an important component of the inner mitochondrial membrane where it constitutes about 20% of the total lipid composition. It is essential for the optimal function of numerous enzymes that are involved in mitochondrial energy metabolism (Wikipedia). Cardiolipin biosynthesis occurs mainly in the mitochondria, but there also exists an alternative synthesis route for CDP-diacylglycerol that takes place in the endoplasmic reticulum. This second route may supplement this pathway. All membrane-localized enzymes are coloured dark green in the image. First, dihydroxyacetone phosphate (or glycerone phosphate) from glycolysis is used by the cytosolic enzyme glycerol-3-phosphate dehydrogenase [NAD(+)] to synthesize sn-glycerol 3-phosphate. Second, the mitochondrial outer membrane enzyme glycerol-3-phosphate acyltransferase esterifies an acyl-group to the sn-1 position of sn-glycerol 3-phosphate to form 1-acyl-sn-glycerol 3-phosphate (lysophosphatidic acid or LPA). Third, the enzyme 1-acyl-sn-glycerol-3-phosphate acyltransferase converts LPA into phosphatidic acid (PA or 1,2-diacyl-sn-glycerol 3-phosphate) by esterifying an acyl-group to the sn-2 position of the glycerol backbone. PA is then transferred to the inner mitochondrial membrane to continue cardiolipin synthesis. Fourth, magnesium-dependent phosphatidate cytidylyltransferase catalyzes the conversion of PA into CDP-diacylglycerol. Fifth, CDP-diacylglycerol--glycerol-3-phosphate 3-phosphatidyltransferase synthesizes phosphatidylglycerophosphate (PGP). Sixth, phosphatidylglycerophosphatase and protein-tyrosine phosphatase dephosphorylates PGP to form phosphatidylglycerol (PG). Last, cardiolipin synthase catalyzes the synthesis of cardiolipin by transferring a phosphatidyl group from a second CDP-diacylglycerol to PG. It requires a divalent metal cation cofactor.

## Proteins
Glycerol-3-phosphate dehydrogenase [NAD(+)], cytoplasmic (GPD1, P21695); 1-Acyl-sn-glycerol-3-phosphate acyltransferase epsilon (AGPAT5, Q9NUQ2); Phosphatidate cytidylyltransferase 2 (CDS2, O95674); CDP-diacylglycerol--glycerol-3-phosphate 3-phosphatidyltransferase, mitochondrial (PGS1, Q32NB8); Phosphatidylglycerophosphatase and protein-tyrosine phosphatase 1 (PTPMT1, Q8WUK0); Cardiolipin synthase (CRLS1, Q9UJA2); Glycerol-3-phosphate acyltransferase

## Genes in the diagram
GPAM

## Metabolites
CDP-DG(22:5(7Z,10Z,13Z,16Z,19Z)/18:0); Clupanodonoyl-CoA; Coenzyme A; Cytidine monophosphate; Cytidine triphosphate; Dihydroxyacetone phosphate; Glycerol 3-phosphate; Hydrogen Ion; LysoPA(22:5(7Z,10Z,13Z,16Z,19Z)/0:0); NAD; NADH; PA(22:5(7Z,10Z,13Z,16Z,19Z)/18:0); PG(16:0/16:0); PGP(22:5(7Z,10Z,13Z,16Z,19Z)/18:0); Phosphate; Pyrophosphate; Stearoyl-CoA; Water

## Reactions among these elements
1. Dihydroxyacetone phosphate + NADH => Glycerol 3-phosphate + NAD; catalyst: Glycerol-3-phosphate dehydrogenase [NAD(+)], cytoplasmic (GPD1)
2. Clupanodonoyl-CoA + Glycerol 3-phosphate => Coenzyme A + LysoPA(22:5(7Z,10Z,13Z,16Z,19Z)/0:0); catalyst: Glycerol-3-phosphate acyltransferase (GPAM)
3. LysoPA(22:5(7Z,10Z,13Z,16Z,19Z)/0:0) + Stearoyl-CoA => PA(22:5(7Z,10Z,13Z,16Z,19Z)/18:0) + Coenzyme A; catalyst: 1-Acyl-sn-glycerol-3-phosphate acyltransferase epsilon (AGPAT5)
4. Cytidine triphosphate + PA(22:5(7Z,10Z,13Z,16Z,19Z)/18:0) => Pyrophosphate + CDP-DG(22:5(7Z,10Z,13Z,16Z,19Z)/18:0); catalyst: Phosphatidate cytidylyltransferase 2 (CDS2)
5. CDP-DG(22:5(7Z,10Z,13Z,16Z,19Z)/18:0) + Glycerol 3-phosphate => PGP(22:5(7Z,10Z,13Z,16Z,19Z)/18:0) + Cytidine monophosphate; catalyst: CDP-diacylglycerol--glycerol-3-phosphate 3-phosphatidyltransferase, mitochondrial (PGS1)

## References
PMID 16678169, PMID 21173190, PMID 22409430, PMID 18238778, PMID 16460752, PMID 24549054, PMID 7772607, PMID 14702039, PMID 17974005